S61_minglc_871_04-11-2021 (andreas-wagner-uzh/community-assembly-2022), a genome-scale metabolic model of an organism or community that the file does not name: subsystems with one or two reactions
The model file names no subsystems; reactions are grouped by the subsystem or pathway that their identifiers have in BiGG, VMH, KEGG or MetaCyc, so a group may be only a fragment of its pathway.

1. 1D-myo-inositol-3-phosphate lyase (isomerizing)
   D-glucose-6-phosphate => Inositol 3-phosphate  (cytosol)
Subsystem: Streptomycin biosynthesis

1. 2,5-Diaminopentanoate:2-oxoglutarate aminotransferase
   2-Oxoglutarate + orn <=> L-Glutamate + 2-Oxo-5-aminovalerate  (cytosol)
Subsystem: L-proline biosynthesis IV

1. acetyl-phosphate:sulfite S-acetyltransferase (acyl-phosphate
   Phosphate + Sulfoacetaldehyde => Sulfite + actp  (cytosol)
Subsystem: Taurine and hypotaurine metabolism

1. L-Histidinal:NAD+ oxidoreductase
   H2O + NAD + L-Histidinal => NADH + H+ + L-Histidine  (cytosol)
Subsystem: Histidine metabolism

1. D-Fructose:NADP+ 5-oxidoreductase
   NADP + fru <=> NADPH + H+ + 5-Dehydro-D-fructose  (cytosol)
Subsystem: Fluorobenzoate degradation

1. 5-Oxopent-3-ene-1,2,5-tricarboxylate carboxy-lyase
   5-Carboxy-2-oxohept-3-enedioate <=> CO2 + 2-Oxohept-3-enedioate  (cytosol)
Subsystem: 4-hydroxyphenylacetate degradation

1. CTP:riboflavin 5'-phosphotransferase
   CTP + Riboflavin => fmn + cdp  (cytosol)
Subsystem: Riboflavin metabolism

1. trans-Dodec-2-enoyl-CoA reductase
   NADPH + H+ + dd2coa => NADP + ddcacoa  (cytosol)
Subsystem: Fatty acid elongation

1. Porphobilinogen ammonia-lyase (polymerizing)
   H2O + 4 ppbng => 4 NH3 + Hydroxymethylbilane  (cytosol)
2. ATP:cob(I)alamin Co-beta-adenosyltransferase
   ATP + cbl1 => adocbl + Triphosphate  (cytosol)
Subsystem: Porphyrin and chlorophyll metabolism

1. D-Glutamine amidohydrolase
   H2O + D-Glutamine => NH3 + glu-D  (cytosol)
Subsystem: D-Glutamine and D-glutamate metabolism

1. D-Alanine:2-oxoglutarate aminotransferase
   2-Oxoglutarate + D-Alanine <=> Pyruvate + glu-D  (cytosol)
Subsystem: D-Alanine metabolism

1. Arachidonate:oxygen 5-oxidoreductase
   O2 + Arachidonate => 5(S)-HPETE  (cytosol)
Subsystem: Arachidonic acid metabolism

1. rxn00736
   Methyloxaloacetate => CO2 + 2-Oxobutyrate  (cytosol)
2. Acetyl-CoA:citramalate CoA-transferase
   Acetyl-CoA + S-Citramalate <=> Acetate + L-Citramalyl-CoA  (cytosol)
Subsystem: C5-Branched dibasic acid metabolism

1. 3alpha,7alpha-dihydroxy-5beta-cholanoyl-CoA:taurineN-choloyltransferase
   taur + Chenodeoxycholoyl-CoA => CoA + Taurochenodeoxycholate  (cytosol)
2. R08758
   5beta-Cholestane-3alpha,7alpha,26-triol => 2 H+ + 3alpha,7alpha-Dihydroxy-5beta-cholestan-26-al  (cytosol)
Subsystem: Primary bile acid biosynthesis

1. Maltose:orthophosphate 1-beta-D-glucosyltransferase
   Phosphate + Maltose => D-Glucose + beta-D-Glucose 1-phosphate  (cytosol)
2. beta-D-Glucoside glucohydrolase
   H2O + CELB => 2 beta-D-Glucose  (cytosol)
Subsystem: Starch and sucrose metabolism

1. Propane-1,2-diol:NAD+ 1-oxidoreductase
   NADPH + H+ + Lactaldehyde => NADP + 1,2-Propanediol  (cytosol)
Subsystem: 1,2-propanediol biosynthesis from lactate (engineered)

1. GGTT
   ipdp + Geranylgeranyl diphosphate => PPi + pendp  (cytosol)
Subsystem: ophiobolin F biosynthesis

1. S-adenosyl-L-methionine:uroporphyrinogen-III C-methyltransferase
   S-Adenosyl-L-methionine + UroporphyrinogenIII <=> S-Adenosyl-homocysteine + Precorrin 1  (cytosol)
2. S-adenosyl-L-methionine:precorrin-1 C-methyltransferase
   S-Adenosyl-L-methionine + Precorrin 1 <=> S-Adenosyl-homocysteine + dscl  (cytosol)
Subsystem: adenosylcobalamin biosynthesis II (aerobic)

1. L-Tryptophan:phenylpyruvate aminotransferase
   L-Tryptophan + phpyr <=> L-Phenylalanine + Indolepyruvate  (cytosol)
Subsystem: L-tryptophan degradation VIII (to tryptophol)

1. L-Valine:NAD+ oxidoreductase(deaminating)
   NADH + NH3 + H+ + 3mob => H2O + NAD + L-Valine  (cytosol)
2. L-Isoleucine:oxygen oxidoreductase (deaminating)
   H2O + O2 + L-Isoleucine <=> NH3 + H2O2 + 3mop  (cytosol)
Subsystem: Valine, leucine and isoleucine degradation

1. S-adenosyl-L-methionine:sarcosine N-methyltransferase
   S-Adenosyl-L-methionine + sarcs <=> S-Adenosyl-homocysteine + Dimethylglycine  (cytosol)
Subsystem: glycine betaine biosynthesis IV (from glycine)

1. D-Fructose-6-phosphate D-erythrose-4-phosphate-lyase
   Phosphate + D-fructose-6-phosphate => H2O + actp + D-Erythrose4-phosphate  (cytosol)
2. Sedoheptulose 1,7-bisphosphate D-glyceraldehyde-3-phosphate-lyase
   Glycerone-phosphate + D-Erythrose4-phosphate => s17bp  (cytosol)
Subsystem: Carbon fixation in photosynthetic organisms

1. L-methionine methanethiol-lyase
   L-Methionine <=> MTTL + 2-Aminobut-2-enoate  (cytosol)
Subsystem: L-methionine degradation II

1. 5-methyltetrahydrofolate:NADP+ oxidoreductase
   NADPH + H+ + 5-10-Methylenetetrahydrofolate => NADP + 5mthf  (cytosol)
2. 5-Formiminotetrahydrofolate ammonia-lyase (cyclizing)
   H+ + 5-Formiminotetrahydrofolate <=> NH3 + methf  (cytosol)
Subsystem: One carbon pool by folate

1. Benzaldehyde:NAD+ oxidoreductase
   H2O + NAD + Benzaldehyde <=> NADH + H+ + Benzoate  (cytosol)
2. 3-hydroxybenzaldehyde:NAD+ oxidoreductase
   H2O + NAD + 3-Hydroxybenzaldehyde => NADH + H+ + 3-Hydroxybenzoate  (cytosol)
Subsystem: Toluene degradation

1. NADH:Fe2+ oxidoreductase
   NAD + H+ + 2 Fe2+ <=> NADH + 2 fe3  (cytosol)
Subsystem: iron reduction and absorption

1. rxn12147
   H2O + DKDI => 5-Deoxy glucuronic acid  (cytosol)
Subsystem: Inositol phosphate metabolism

1. L-Tryptophan:oxygen oxidoreductase (deaminating)
   H2O + O2 + L-Tryptophan => NH3 + H2O2 + Indolepyruvate  (cytosol)
2. L-Tryptophan:2-oxoglutarate aminotransferase
   2-Oxoglutarate + L-Tryptophan => L-Glutamate + Indolepyruvate  (cytosol)
Subsystem: Tryptophan metabolism

1. Presqualene diphosphate:farnesyl-diphosphate farnesyltransferase
   NADPH + H+ + Presqualene diphosphate => NADP + PPi + Supraene  (cytosol)
Subsystem: Steroid biosynthesis

1. acetyl-CoA:deacetylcephalosporin-C O-acetyltransferase
   Acetyl-CoA + Deacetylcephalosporin C => CoA + Cephalosporin C  (cytosol)
Subsystem: Penicillin and cephalosporin biosynthesis

1. Cyanate C-N-lyase
   H+ + hco3 + cynt <=> CO2 + cbm  (cytosol)
Subsystem: Nitrogen metabolism

1. (R)-3-(4-hydroxyphenyl)lactate:NADP+ 2-oxidoreductase
   NADP + (R)-3-(4-Hydroxyphenyl)lactate <=> NADPH + H+ + p-hydroxyphenylpyruvate  (cytosol)
Subsystem: rosmarinic acid biosynthesis I

1. Palmitaldehyde:NAD+ oxidoreductase
   H2O + NAD + Hexadecanal <=> NADH + H+ + hdca  (cytosol)
Subsystem: Fatty Acid Degradation

1. rxn02327
   urea + 2-Oxo-5-aminovalerate <=> H2O + 2-Oxo-5-guanidinopentanoate  (cytosol)
Subsystem: L-arginine degradation XI

1. 3-Hydroxypropionyl-CoA hydro-lyase
   3-Hydroxypropanoyl-CoA <=> H2O + Acrylyl-CoA  (cytosol)
2. Acetyl-CoA:malonate CoA-transferase
   Acetyl-CoA + Malonate <=> Acetate + Malonyl-CoA  (cytosol)
Subsystem: beta-Alanine metabolism

1. 2-(2-(S)-Hydroxypropylthio)ethanesulfonate dehydrogenase
   NAD + 2-(S)-Hydroxypropyl-CoM <=> NADH + H+ + 2-Oxopropyl-CoM  (cytosol)
2. alkene,NADH:oxygen oxidoreductase
   NADH + O2 + H+ + Propene <=> H2O + NAD + (S)-1,2-Epoxypropane  (cytosol)
Subsystem: propene degradation

1. Glycerol:NADP+ 2-oxidoreductase
   NADP + glyc <=> NADPH + H+ + dha  (cytosol)
Subsystem: Glycerolipid metabolism

1. rxn04454
   ichor => Pyruvate + SALC  (cytosol)
Subsystem: Biosynthesis of siderophore group nonribosomal peptides

1. alpha-D-Glucoside glucohydrolase
   H2O + sucr => D-Glucose + fru  (cytosol)
2. D-Galactose:NAD+ 1-oxidoreductase
   NADH + H+ + gal <=> NAD + galt  (cytosol)
Subsystem: Galactose metabolism

1. 2-phenylacetamide hydro-lyase (nitrile-forming)
   H2O + Benzyl cyanide => 2-Phenylacetamide  (cytosol)
2. 3-hydroxyphenylacetate,NADPH:oxygen oxidoreductase (6-hydroxylating)
   NADPH + O2 + H+ + 3-Hydroxyphenylacetate => H2O + NADP + Homogentisate  (cytosol)
Subsystem: Styrene degradation

1. rxn11574
   gamma-Carotene => beta-Carotene  (cytosol)
Subsystem: Carotenoid biosynthesis

1. propanoyl-CoA:methylmalonyl-CoA malonyltransferase (cyclizing)
   6 NADPH + 6 H+ + Propionyl-CoA + 6 Methylmalonyl-CoA => H2O + 6 NADP + 7 CoA + 6 CO2 + 6-Deoxyerythronolide B  (cytosol)
Subsystem: Biosynthesis of 12-, 14- and 16-membered macrolides

1. Squalene synthase
   NADPH + H+ + 2 Farnesyldiphosphate <=> NADP + 2 PPi + Supraene  (cytosol)
Subsystem: superpathway of ergosterol biosynthesis I

1. L-Citrulline N5-carbamoyldihydrolase
   H2O + citr-L <=> CO2 + NH3 + Ornithine  (cytosol)
Subsystem: L-proline biosynthesis II (from arginine)

1. Superoxide:superoxide oxidoreductase
   2 H+ + 2 O2- <=> O2 + H2O2  (cytosol)
Subsystem: superoxide radicals degradation

1. Mn(II):hydrogen-peroxide oxidoreductase
   H2O2 + 2 H+ => 2 H2O  (cytosol)
Subsystem: manganese oxidation I

1. gamma-Amino-gamma-cyanobutanoate aminohydrolase
   2 H2O + 4-Amino-4-cyanobutanoic acid => NH3 + 2-Aminoglutaric acid  (cytosol)
Subsystem: Cyanoamino acid metabolism

1. dTDP-4-oxo-2,6-dideoxy-D-glucose:NADP+ 3-oxidoreductase
   NADPH + H+ + dTDP-3,4-dioxo-2,6-dideoxy-D-glucose <=> NADP + dTDP-4-oxo-2,6-dideoxy-alpha-D-glucose  (cytosol)
Subsystem: Polyketide sugar unit biosynthesis

1. D-Sorbitol 6-phosphate:NADP+ 1-oxidoreductase
   NADP + sbt6p <=> NADPH + H+ + D-glucose-6-phosphate  (cytosol)
Subsystem: D-sorbitol biosynthesis I

1. S-sulfanylglutathione:oxygen oxidoreductase
   H2O + O2 + S-Sulfanylglutathione <=> GSH + Sulfite  (cytosol)
Subsystem: sulfide oxidation III (persulfide dioxygenase)

1. rxn05974
   Pyruvate + glyclt <=> H2O + (4S)-5-Hydroxy-2,4-dioxopentanoate  (cytosol)
2. rxn00449
   L-xylo-Hexulonolactone => L-Ascorbate  (cytosol)
Subsystem: Ascorbate and aldarate metabolism

1. 2,7,4'-trihydroxyisoflavanone hydro-lyase (daidzein-forming)
   2,7,4'-Trihydroxyisoflavanone => H2O + Daidzein  (cytosol)
Subsystem: Isoflavonoid biosynthesis

1. Phosphoenolpyruvate 2,3-phosphonomutase
   Phosphoenolpyruvate <=> 3-Phosphonopyruvate  (cytosol)
Subsystem: Phosphonate and phosphinate metabolism

1. n-tetradecanoyl-CoA, NADPH2:O2 oxidoreductase [11-(E) desaturating]
   NADH + O2 + H+ + tdcoa <=> 2 H2O + NAD + (11E)-Tetradecenoyl-CoA  (cytosol)
Subsystem: Spodoptera littoralis pheromone biosynthesis

1. tetrahydrogeranylgeranyl-diphosphate:NADP+ oxidoreductase
   NADPH + H+ + Dihydrogeranylgeranyl diphosphate <=> NADP + Tetrahydrogeranylgeranyl diphosphate  (cytosol)
Subsystem: phytyl diphosphate biosynthesis

1. D-Gluconate:NAD+ 5-oxidoreductase
   NAD + glcn <=> NADH + H+ + 5dglcn  (cytosol)
Subsystem: L-idonate degradation

1. Selenocystathionine L-homocysteine-lyase (deaminating)
   H2O + Selenocystathionine => NH3 + Pyruvate + Selenohomocysteine  (cytosol)
Subsystem: Selenocompound metabolism

1. L-Lysine:pyruvate aminotransferase
   Pyruvate + L-Lysine <=> L-Alanine + Allysine  (cytosol)
Subsystem: L-lysine degradation IX

1. FMNH2:NADP+ oxidoreductase
   NADP + fmnh2 <=> NADPH + fmn + H+  (cytosol)
2. FMNH2:NAD+ oxidoreductase
   NAD + fmnh2 <=> NADH + fmn + H+  (cytosol)
Subsystem: Butirosin and neomycin biosynthesis

1. 4-hydroxy-2-oxopentanoate aldolase(p-xylene)
   4-Hydroxy-2-oxohexanoate => Pyruvate + Propanal  (cytosol)
Subsystem: Xylene degradation

1. rxn12135
   Corynantheal <=> 2 H+ + Cinchoninone  (cytosol)
Subsystem: cinchona alkaloids biosynthesis

1. rxn03653
   NAD + CoA + Ethylene oxide => NADH + Acetyl-CoA + H+  (cytosol)
Subsystem: Chloroalkane and chloroalkene degradation

1. Retinol:NAD+ oxidoreductase
   NAD + Retinol <=> NADH + H+ + Retinal  (cytosol)
Subsystem: Retinol metabolism

1. Chlorogenate hydroloase
   H2O + Chlorogenate <=> quin + Caffeate  (cytosol)
Subsystem: chlorogenic acid degradation